Nitrogen metabolism in Veillonella atypica (metagenomic species pangenome msp_0884)
Subsystem of Gut microbiome atlas model msp_0884, a genome-scale metabolic model of Veillonella atypica (metagenomic species pangenome msp_0884). It holds 7 reactions.
The model file names no subsystems; reactions are grouped by the subsystem or pathway that their identifiers have in BiGG, VMH, KEGG or MetaCyc, so a group may be only a fragment of its pathway.

1. Carbonic acid hydro-lyase (rxn00102), EC 4.2.1.1
   H+ + H2CO3 <=> H2O + CO2  (cytosol)

2. Ammonia:(acceptor) oxidoreductase (rxn00109), EC 1.7.1.10, 1.7.99.1
   NADH + 2 H+ + Hydroxylamine => H2O + NAD + NH3  (cytosol)

3. Nitrile aminohydrolase (rxn00388), EC 3.5.5.1, 3.5.5.2, 3.5.5.5, 3.5.5.7
   2 H2O + R-CN <=> NH3 + Carboxylic acid  (cytosol)

4. ATP:carbamate phosphotransferase (rxn01016), EC 2.7.2.2
   ADP + Carbamoylphosphate => ATP + H+ + Carbamate  (cytosol)

5. ammonium-hydroxide:NADP+ oxidoreductase (rxn14028), EC 1.7.1.4
   H2O + 3 NAD + NH4OH => 3 NADH + 3 H+ + Nitrite  (cytosol)

6. Ammonia:ferredoxin oxidoreductase (rxn05893), EC 1.7.7.1
   8 H+ + Nitrite + 6 Reducedferredoxin => 2 H2O + NH3 + 6 Oxidizedferredoxin  (cytosol)

7. ethylnitronate:oxygen 2-oxidoreductase (nitrite-forming) (rxn14250), EC 1.13.12.16
   O2 + FMNH2 + Ethylnitronate => H2O + FMN + Acetaldehyde + Nitrite  (cytosol)